One subsystem of SRR9206387.asm1 (Gibbons-Lab/2021_microbiome_course_data), a genome-scale metabolic model of an organism or community that the file does not name: 8 reactions and 2 genes.
The model file names no subsystems; reactions are grouped by the subsystem or pathway that their identifiers have in BiGG, VMH, KEGG or MetaCyc, so a group may be only a fragment of its pathway.

- H2O + NADH → (R)-NADHX in the cytosol. NADH hydratase, encoded by k141_77_284 (can also be spontaneous).
- Adenosine 5'-(3-{5-[(2S)-5-carbamoyl-2-hydroxy-3,4-dihydropyridin-1-yl]-5-deoxy-?-D-ribofuranosyl} dihydrogen diphosphate) ⇌ (R)-NADHX in the cytosol. NADHX epimerase, encoded by k141_77_172.
- H2O + NADH → Adenosine 5'-(3-{5-[(2S)-5-carbamoyl-2-hydroxy-3,4-dihydropyridin-1-yl]-5-deoxy-?-D-ribofuranosyl} dihydrogen diphosphate) in the cytosol. NADH hydratase, encoded by k141_77_284 (can also be spontaneous).
- ADP + Adenosine 5'-(3-{5-[(2S)-5-carbamoyl-2-hydroxy-3,4-dihydropyridin-1-yl]-5-deoxy-?-D-ribofuranosyl} dihydrogen diphosphate) → AMP + H+ + NADH + Phosphate in the cytosol. NADHX dehydratase, encoded by k141_77_172.
- H2O + NADPH → (R)-NADPHX in the cytosol. NADPH hydratase, encoded by k141_77_284 (can also be spontaneous).
- (R)-NADPHX ⇌ (S)-NADPHX in the cytosol. NADPHX epimerase, encoded by k141_77_172.
- ADP + (S)-NADPHX → AMP + H+ + NADPH + Phosphate in the cytosol. NADPHX dehydratase, encoded by k141_77_172.
- H2O + NADPH → (S)-NADPHX in the cytosol. NADPH hydratase, encoded by k141_77_284 (can also be spontaneous).

Subsystem: Metabolite Repair